A KEGG organism pathway
Organism: Eubacterium limosum (Prokaryotes > Bacteria > Clostridia > Eubacterium)
Genes are placed on KEGG's reference pathway by orthology. The organism may not use every step.

Reaction sequence 1:
1. Acetyl-[acyl-carrier protein] + Malonyl-[acyl-carrier protein] => Acetoacetyl-[acp]. Acetyl-[acyl-carrier protein] + Malonyl-[acyl-carrier protein] <=> Acetoacetyl-[acp] + CO2 + Acyl-carrier protein (R04355, EC 2.3.1.179). Catalysed by 3-oxoacyl-[acyl-carrier-protein] synthase II: B2M23_15235.
2. Acetoacetyl-[acp] => (3R)-3-Hydroxybutanoyl-[acyl-carrier protein]. (3R)-3-Hydroxybutanoyl-[acyl-carrier protein] + NADP+ <=> Acetoacetyl-[acp] + NADPH + H+ (R04533, EC 1.1.1.100). Catalysed by 3-oxoacyl-[acyl-carrier protein] reductase: B2M23_00950, B2M23_10960, B2M23_15230, B2M23_20660.
3. (3R)-3-Hydroxybutanoyl-[acyl-carrier protein] => But-2-enoyl-[acyl-carrier protein]. (3R)-3-Hydroxybutanoyl-[acyl-carrier protein] <=> But-2-enoyl-[acyl-carrier protein] + H2O (R04428, EC 4.2.1.59). Catalysed by 3-hydroxyacyl-[acyl-carrier-protein] dehydratase: B2M23_15240.
4. But-2-enoyl-[acyl-carrier protein] => Butyryl-[acp]. Butyryl-[acp] + NAD+ <=> But-2-enoyl-[acyl-carrier protein] + NADH + H+ (R04429, EC 1.3.1.9). Catalysed by enoyl-[acyl-carrier protein] reductase II: B2M23_15215.
5. Butyryl-[acp] + Malonyl-[acyl-carrier protein] => 3-Oxohexanoyl-[acp]. Butyryl-[acp] + Malonyl-[acyl-carrier protein] <=> 3-Oxohexanoyl-[acp] + CO2 + Acyl-carrier protein (R04952, EC 2.3.1.179). Catalysed by 3-oxoacyl-[acyl-carrier-protein] synthase II: B2M23_15235.
6. 3-Oxohexanoyl-[acp] => (3R)-3-Hydroxyhexanoyl-[acyl-carrier protein]. (3R)-3-Hydroxyhexanoyl-[acyl-carrier protein] + NADP+ <=> 3-Oxohexanoyl-[acp] + NADPH + H+ (R04953, EC 1.1.1.100). Catalysed by 3-oxoacyl-[acyl-carrier protein] reductase: B2M23_00950, B2M23_10960, B2M23_15230, B2M23_20660.
7. (3R)-3-Hydroxyhexanoyl-[acyl-carrier protein] => trans-Hex-2-enoyl-[acp]. (3R)-3-Hydroxyhexanoyl-[acyl-carrier protein] <=> trans-Hex-2-enoyl-[acp] + H2O (R04954, EC 4.2.1.59). Catalysed by 3-hydroxyacyl-[acyl-carrier-protein] dehydratase: B2M23_15240.
8. trans-Hex-2-enoyl-[acp] => Hexanoyl-[acp]. Hexanoyl-[acp] + NAD+ <=> trans-Hex-2-enoyl-[acp] + NADH + H+ (R04955, EC 1.3.1.9). Catalysed by enoyl-[acyl-carrier protein] reductase II: B2M23_15215.
9. Hexanoyl-[acp] + Malonyl-[acyl-carrier protein] => 3-Oxooctanoyl-[acp]. Hexanoyl-[acp] + Malonyl-[acyl-carrier protein] <=> 3-Oxooctanoyl-[acp] + CO2 + Acyl-carrier protein (R04957, EC 2.3.1.179). Catalysed by 3-oxoacyl-[acyl-carrier-protein] synthase II: B2M23_15235.
10. 3-Oxooctanoyl-[acp] => (3R)-3-Hydroxyoctanoyl-[acyl-carrier protein]. (3R)-3-Hydroxyoctanoyl-[acyl-carrier protein] + NADP+ <=> 3-Oxooctanoyl-[acp] + NADPH + H+ (R04536, EC 1.1.1.100). Catalysed by 3-oxoacyl-[acyl-carrier protein] reductase: B2M23_00950, B2M23_10960, B2M23_15230, B2M23_20660.
11. (3R)-3-Hydroxyoctanoyl-[acyl-carrier protein] => trans-Oct-2-enoyl-[acp]. (3R)-3-Hydroxyoctanoyl-[acyl-carrier protein] <=> trans-Oct-2-enoyl-[acp] + H2O (R04537, EC 4.2.1.59). Catalysed by 3-hydroxyacyl-[acyl-carrier-protein] dehydratase: B2M23_15240.
12. trans-Oct-2-enoyl-[acp] => Octanoyl-[acp]. Octanoyl-[acp] + NAD+ <=> trans-Oct-2-enoyl-[acp] + NADH + H+ (R04958, EC 1.3.1.9). Catalysed by enoyl-[acyl-carrier protein] reductase II: B2M23_15215.
13. Octanoyl-[acp] + Malonyl-[acyl-carrier protein] => 3-Oxodecanoyl-[acp]. Octanoyl-[acp] + Malonyl-[acyl-carrier protein] <=> 3-Oxodecanoyl-[acp] + CO2 + Acyl-carrier protein (R04960, EC 2.3.1.179). Catalysed by 3-oxoacyl-[acyl-carrier-protein] synthase II: B2M23_15235.
14. 3-Oxodecanoyl-[acp] => (3R)-3-Hydroxydecanoyl-[acyl-carrier protein]. (3R)-3-Hydroxydecanoyl-[acyl-carrier protein] + NADP+ <=> 3-Oxodecanoyl-[acp] + NADPH (R04534, EC 1.1.1.100). Catalysed by 3-oxoacyl-[acyl-carrier protein] reductase: B2M23_00950, B2M23_10960, B2M23_15230, B2M23_20660.
15. (3R)-3-Hydroxydecanoyl-[acyl-carrier protein] => trans-Dec-2-enoyl-[acp]. (3R)-3-Hydroxydecanoyl-[acyl-carrier protein] <=> trans-Dec-2-enoyl-[acp] + H2O (R04535, EC 4.2.1.59). Catalysed by 3-hydroxyacyl-[acyl-carrier-protein] dehydratase: B2M23_15240.
16. trans-Dec-2-enoyl-[acp] => Decanoyl-[acp]. Decanoyl-[acp] + NAD+ <=> trans-Dec-2-enoyl-[acp] + NADH + H+ (R04961, EC 1.3.1.9). Catalysed by enoyl-[acyl-carrier protein] reductase II: B2M23_15215.
17. Decanoyl-[acp] + Malonyl-[acyl-carrier protein] => 3-Oxododecanoyl-[acp]. Decanoyl-[acp] + Malonyl-[acyl-carrier protein] <=> 3-Oxododecanoyl-[acp] + CO2 + Acyl-carrier protein (R04963, EC 2.3.1.179). Catalysed by 3-oxoacyl-[acyl-carrier-protein] synthase II: B2M23_15235.
18. 3-Oxododecanoyl-[acp] => (3R)-3-Hydroxydodecanoyl-[acyl-carrier protein]. (3R)-3-Hydroxydodecanoyl-[acyl-carrier protein] + NADP+ <=> 3-Oxododecanoyl-[acp] + NADPH + H+ (R04964, EC 1.1.1.100). Catalysed by 3-oxoacyl-[acyl-carrier protein] reductase: B2M23_00950, B2M23_10960, B2M23_15230, B2M23_20660.
19. (3R)-3-Hydroxydodecanoyl-[acyl-carrier protein] => trans-Dodec-2-enoyl-[acp]. (3R)-3-Hydroxydodecanoyl-[acyl-carrier protein] <=> trans-Dodec-2-enoyl-[acp] + H2O (R04965, EC 4.2.1.59). Catalysed by 3-hydroxyacyl-[acyl-carrier-protein] dehydratase: B2M23_15240.
20. trans-Dodec-2-enoyl-[acp] => Dodecanoyl-[acyl-carrier protein]. Dodecanoyl-[acyl-carrier protein] + NAD+ <=> trans-Dodec-2-enoyl-[acp] + NADH + H+ (R04724, EC 1.3.1.9). Catalysed by enoyl-[acyl-carrier protein] reductase II: B2M23_15215.
21. Dodecanoyl-[acyl-carrier protein] + Malonyl-[acyl-carrier protein] => 3-Oxotetradecanoyl-[acp]. Dodecanoyl-[acyl-carrier protein] + Malonyl-[acyl-carrier protein] <=> 3-Oxotetradecanoyl-[acp] + CO2 + Acyl-carrier protein (R04726, EC 2.3.1.179). Catalysed by 3-oxoacyl-[acyl-carrier-protein] synthase II: B2M23_15235.
22. 3-Oxotetradecanoyl-[acp] => (3R)-3-Hydroxytetradecanoyl-[acyl-carrier protein]. (3R)-3-Hydroxytetradecanoyl-[acyl-carrier protein] + NADP+ <=> 3-Oxotetradecanoyl-[acp] + NADPH + H+ (R04566, EC 1.1.1.100). Catalysed by 3-oxoacyl-[acyl-carrier protein] reductase: B2M23_00950, B2M23_10960, B2M23_15230, B2M23_20660.
23. (3R)-3-Hydroxytetradecanoyl-[acyl-carrier protein] => trans-Tetradec-2-enoyl-[acp]. (3R)-3-Hydroxytetradecanoyl-[acyl-carrier protein] <=> trans-Tetradec-2-enoyl-[acp] + H2O (R04568, EC 4.2.1.59). Catalysed by 3-hydroxyacyl-[acyl-carrier-protein] dehydratase: B2M23_15240.
24. trans-Tetradec-2-enoyl-[acp] => Tetradecanoyl-[acp]. Tetradecanoyl-[acp] + NAD+ <=> trans-Tetradec-2-enoyl-[acp] + NADH + H+ (R04966, EC 1.3.1.9). Catalysed by enoyl-[acyl-carrier protein] reductase II: B2M23_15215.
25. Tetradecanoyl-[acp] + Malonyl-[acyl-carrier protein] => 3-Oxohexadecanoyl-[acp]. Tetradecanoyl-[acp] + Malonyl-[acyl-carrier protein] <=> 3-Oxohexadecanoyl-[acp] + CO2 + Acyl-carrier protein (R04968, EC 2.3.1.179). Catalysed by 3-oxoacyl-[acyl-carrier-protein] synthase II: B2M23_15235.
26. 3-Oxohexadecanoyl-[acp] => (3R)-3-Hydroxypalmitoyl-[acyl-carrier protein]. (3R)-3-Hydroxypalmitoyl-[acyl-carrier protein] + NADP+ <=> 3-Oxohexadecanoyl-[acp] + NADPH + H+ (R04543, EC 1.1.1.100). Catalysed by 3-oxoacyl-[acyl-carrier protein] reductase: B2M23_00950, B2M23_10960, B2M23_15230, B2M23_20660.
27. (3R)-3-Hydroxypalmitoyl-[acyl-carrier protein] => trans-Hexadec-2-enoyl-[acp]. (3R)-3-Hydroxypalmitoyl-[acyl-carrier protein] <=> trans-Hexadec-2-enoyl-[acp] + H2O (R04544, EC 4.2.1.59). Catalysed by 3-hydroxyacyl-[acyl-carrier-protein] dehydratase: B2M23_15240.
28. trans-Hexadec-2-enoyl-[acp] => Hexadecanoyl-[acp]. Hexadecanoyl-[acp] + NAD+ <=> trans-Hexadec-2-enoyl-[acp] + NADH + H+ (R04969, EC 1.3.1.9). Catalysed by enoyl-[acyl-carrier protein] reductase II: B2M23_15215.

Reaction sequence 2 (genes listed for only part of it):
1. Acetyl-CoA => Malonyl-CoA. ATP + Acetyl-CoA + HCO3- <=> ADP + Orthophosphate + Malonyl-CoA (R00742, EC 6.4.1.2). Catalysed by acetyl-CoA carboxylase, biotin carboxylase subunit: B2M23_15195; acetyl-CoA carboxylase carboxyl transferase subunit alpha: B2M23_15205; acetyl-CoA carboxylase carboxyl transferase subunit beta: B2M23_15200; acetyl-CoA carboxylase biotin carboxyl carrier protein: B2M23_15190.
2. Malonyl-CoA => Malonyl-[acyl-carrier protein]. Malonyl-CoA + Acyl-carrier protein <=> CoA + Malonyl-[acyl-carrier protein] (R01626, EC 2.3.1.39). Catalysed by [acyl-carrier-protein] S-malonyltransferase: B2M23_15225.
3. From the substrate of step 1: Acetyl-CoA => Acetyl-[acyl-carrier protein]. Reaction R01624. No gene is listed for this step.
4. Acetyl-[acyl-carrier protein] + Malonyl-[acyl-carrier protein] => Acetoacetyl-[acp]. Reaction R04355 (B2M23_15235), as in step 1 of reaction sequence 1.
Alternative to steps 3-4: Acetyl-CoA + Malonyl-[acyl-carrier protein] => Acetoacetyl-[acp]. Acetyl-CoA + Malonyl-[acyl-carrier protein] <=> Acetoacetyl-[acp] + CoA + CO2 (R10707, EC 2.3.1.180). Catalysed by 3-oxoacyl-[acyl-carrier-protein] synthase III: B2M23_15210.

Further reactions:
Hexanoyl-CoA => trans-Hex-2-enoyl-CoA. Hexanoyl-CoA + FAD <=> trans-Hex-2-enoyl-CoA + FADH2 (R04751, EC 1.3.8.1). Catalysed by butyryl-CoA dehydrogenase: B2M23_01180, B2M23_04595, B2M23_07600.
3-Oxohexanoyl-CoA <=> Butanoyl-CoA + Acetyl-CoA. Acetyl-CoA + Butanoyl-CoA <=> CoA + 3-Oxohexanoyl-CoA (R01177, EC 2.3.1.9). Catalysed by acetyl-CoA C-acetyltransferase: B2M23_01195.
Butanoyl-CoA <=> Crotonoyl-CoA. Butanoyl-CoA + FAD <=> FADH2 + Crotonoyl-CoA (R01175, EC 1.3.8.1). Catalysed by butyryl-CoA dehydrogenase: B2M23_01180, B2M23_04595, B2M23_07600.
Acetoacetyl-CoA <=> Acetyl-CoA. 2 Acetyl-CoA <=> CoA + Acetoacetyl-CoA (R00238, EC 2.3.1.9). Catalysed by acetyl-CoA C-acetyltransferase: B2M23_01195.
Hexadecanoyl-[acp] => 3-Oxostearoyl-[acp]. Hexadecanoyl-[acp] + Malonyl-[acyl-carrier protein] <=> 3-Oxostearoyl-[acp] + Acyl-carrier protein + CO2 (R07762, EC 2.3.1.179). Catalysed by 3-oxoacyl-[acyl-carrier-protein] synthase II: B2M23_15235.
3-Oxostearoyl-[acp] => (3R)-3-Hydroxyoctadecanoyl-[acyl-carrier protein]. 3-Oxostearoyl-[acp] + NADPH + H+ <=> (3R)-3-Hydroxyoctadecanoyl-[acyl-carrier protein] + NADP+ (R07763, EC 1.1.1.100). Catalysed by 3-oxoacyl-[acyl-carrier protein] reductase: B2M23_00950, B2M23_10960, B2M23_15230, B2M23_20660.
(3R)-3-Hydroxyoctadecanoyl-[acyl-carrier protein] => (2E)-Octadecenoyl-[acp]. (3R)-3-Hydroxyoctadecanoyl-[acyl-carrier protein] <=> (2E)-Octadecenoyl-[acp] + H2O (R07764, EC 2.3.1.-, 4.2.1.-). Catalysed by 3-hydroxyacyl-[acyl-carrier-protein] dehydratase: B2M23_15240.
(2E)-Octadecenoyl-[acp] => Octadecanoyl-[acyl-carrier protein]. (2E)-Octadecenoyl-[acp] + NADH + H+ <=> Octadecanoyl-[acyl-carrier protein] + NAD+ (R07765, EC 1.3.1.9). Catalysed by enoyl-[acyl-carrier protein] reductase II: B2M23_15215.

The pathway described above: Fatty acid metabolism - Eubacterium limosum
KEGG pathway elim01212
Class: Pathway map

Modules complete in this genome:
Fatty acid biosynthesis, initiation (M00082)
Fatty acid biosynthesis, elongation (M00083)

Related pathways:
Citrate cycle (TCA cycle)
